One subsystem of KBase model GCF_000341355.1, a genome-scale metabolic model of Bartonella australis AUST/NH1: 9 reactions and 5 genes.
The model file names no subsystems; reactions are grouped by the subsystem or pathway that their identifiers have in BiGG, VMH, KEGG or MetaCyc, so a group may be only a fragment of its pathway.

1. D-ribulose 5-phosphate formate-lyase (L-3,4-dihydroxybutan-2-one 4-phosphate-forming), EC 4.1.99.12
   D-Ribulose5-phosphate => Formate + H+ + 3-4-dihydroxy-2-butanone4-phosphate  (cytosol)
   Genes: BANH1_RS01890

2. 5-amino-6-(D-ribitylamino)uracil butanedionetransferase, EC 2.5.1.78
   4--1-D-Ribitylamino-5-aminouracil + 3-4-dihydroxy-2-butanone4-phosphate <=> 2 H2O + Phosphate + H+ + 6-7-Dimethyl-8--1-D-ribityllumazine  (cytosol)
   Genes: BANH1_RS03130

3. 6,7-Dimethyl-8-(1-D-ribityl)lumazine:6,7-dimethyl-8-(1-D-ribityl)lumazine 2,3-butanediyltransferase, EC 2.5.1.9
   H+ + 2 6-7-Dimethyl-8--1-D-ribityllumazine => Riboflavin + 4--1-D-Ribitylamino-5-aminouracil  (cytosol)
   Genes: BANH1_RS03125

4. ATP:riboflavin 5'-phosphotransferase, EC 2.7.1.26
   ATP + Riboflavin <=> ADP + FMN + H+  (cytosol)
   Genes: BANH1_RS05640

5. ATP:FMN adenylyltransferase, EC 2.7.7.2
   ATP + FMN => PPi + FAD  (cytosol)
   Genes: BANH1_RS05640

6. GTP 7,8-8,9-dihydrolase (diphosphate-forming), EC 3.5.4.25
   3 H2O + GTP => PPi + Formate + 3 H+ + 2,5-Diamino-6-(5'-phosphoribosylamino)-4-pyrimidineone  (cytosol)
   Genes: BANH1_RS01890

7. 2,5-Diamino-6-hydroxy-4-(5-phosphoribosylamino)-pyrimidine 2-aminohydrolase, EC 3.5.4.26
   H2O + H+ + 2,5-Diamino-6-(5'-phosphoribosylamino)-4-pyrimidineone => NH3 + 5-Amino-6--5-phosphoribosylaminouracil  (cytosol)
   Genes: BANH1_RS03120

8. 5-amino-6-(5-phosphoribitylamino)uracil:NADP+ 1'-oxidoreductase, EC 1.1.1.193
   NADP + 5-Amino-6--5-phosphoribitylaminouracil <=> NADPH + H+ + 5-Amino-6--5-phosphoribosylaminouracil  (cytosol)
   Genes: BANH1_RS03120

9. pyrimidine phosphatase, EC 3.1.3.-, 3.1.3.104
   H2O + 5-Amino-6--5-phosphoribitylaminouracil => Phosphate + 4--1-D-Ribitylamino-5-aminouracil  (cytosol)

Genes: BANH1_RS01890, BANH1_RS05640, BANH1_RS03130, BANH1_RS03125, BANH1_RS03120

Subsystem: Riboflavin metabolism